Gut microbiome atlas model msp_0184: Butanoate metabolism
Organism: Culturomica massiliensis (metagenomic species pangenome msp_0184)
13 reactions.
The model file names no subsystems; reactions are grouped by the subsystem or pathway that their identifiers have in BiGG, VMH, KEGG or MetaCyc, so a group may be only a fragment of its pathway.

reaction | equation | compartment | EC | gene rule | PMID
rxn00869: butyraldehyde:NAD+ oxidoreductase (CoA-acetylating) | NAD + CoA + Butanal => NADH + H+ + Butyryl-CoA | cytosol | 1.2.1.10, 1.2.1.57 | - | -
rxn00871: Butanoyl-CoA:orthophosphate butanoyltransferase | Phosphate + H+ + Butyryl-CoA <=> CoA + Butanoylphosphate | cytosol | 2.3.1.19 | - | -
rxn01236: ATP:butyrate 1-phosphotransferase | ADP + Butanoylphosphate => ATP + H+ + Butyrate | cytosol | 2.7.2.7 | - | -
rxn00875: Butanoyl-CoA:acetate CoA-transferase | Acetate + Butyryl-CoA => Acetyl-CoA + Butyrate | cytosol | 2.8.3.8 | - | -
rxn03641: acetyl-CoA: 4-hydroxybutanoate CoA transferase | Acetyl-CoA + 4-Hydroxybutanoate <=> Acetate + 4-Hydroxybutyryl-CoA | cytosol | 2.8.3.- | - | -
rxn03642: 4-hydroxybutyryl-CoA dehydratase | 4-Hydroxybutyryl-CoA <=> H2O + 3-Butenoyl-CoA | cytosol | 4.2.1.120 | - | -
rxn02171: Vinylacetyl-CoA delta3-delta2-isomerase | 3-Butenoyl-CoA <=> Crotonyl-CoA | cytosol | 5.3.3.3 | - | -
rxn01201: 4-Hydroxybutanoate:NAD+ oxidoreductase | NADH + H+ + 4-Oxobutanoate => NAD + 4-Hydroxybutanoate | cytosol | 1.1.1.61 | - | -
rxn01685: Acetoin:NAD+ oxidoreductase | NADH + H+ + DTYL => NAD + ACTN | cytosol | 1.1.1.5, 1.1.1.4 | - | -
rxn01686: (S,S)-Butane-2,3-diol:NAD+ oxidoreductase | NADH + H+ + ACTN => NAD + (S,S)-2,3-Butanediol | cytosol | 1.1.1.76 | - | -
rxn02527 | NADH + H+ + Butanal => NAD + n-Butanol | cytosol | 1.1.1.- | - | -
rxn02528 | NADPH + H+ + Butanal <=> NADP + n-Butanol | cytosol | 1.1.1.- | - | -
rxn03468: 3-Butyn-1-al:NAD+ oxidoreductase | H2O + NAD + 3-Butyn-1-al => NADH + 2 H+ + 3-Butynoate | cytosol | 1.2.1.3 | - | -